Path2Models BMID000000142471: Tyrosine metabolism
Organism: Methanoregula formicica (strain DSM 22288 / NBRC 105244 / SMSP)
5 reactions and 4 genes.
The model assigns no subsystems; reactions are grouped by the KEGG pathway of their KEGG reaction, so a group may be only a fragment of its pathway. Arrows are two-way because the pipeline did not curate directions.

reaction | equation | compartment | EC | gene rule | PMID
MNXR159_i: 3,4-Dihydroxy-L-phenylalanine carboxy-lyase | H(+) + L-dopa zwitterion ⇌ CO(2) + dopamine | intracellular | 4.1.1.25, 4.1.1.28 | mfnA [Metfor_0587] | -
MNXR5171_i: L-tyrosine carboxy-lyase (tyramine-forming) | H(+) + L-tyrosine zwitterion ⇌ CO(2) + tyramine | intracellular | 4.1.1.25, 4.1.1.28 | mfnA [Metfor_0587] | -
MNXR32524_i: L-tyrosine:2-oxoglutarate aminotransferase | 2-oxoglutarate + L-tyrosine zwitterion ⇌ 3-(4-hydroxyphenyl)pyruvate + L-glutamate | intracellular | 2.6.1.1, 2.6.1.5, 2.6.1.57, 2.6.1.9 | METFOR_RS00565 [Metfor_0112] or METFOR_RS07140 [Metfor_1448] or hisC [Metfor_0704] | -
MNXR14134_i: L-Tyrosine:oxygen oxidoreductase (deaminating) | H(+) + H2O + dioxygen + L-tyrosine zwitterion ⇌ H(+) + NH4(+) + 3-(4-hydroxyphenyl)pyruvate + hydrogen peroxide | intracellular | 1.4.3.2 | METFOR_RS00565 [Metfor_0112] or hisC [Metfor_0704] or METFOR_RS07140 [Metfor_1448] | -
MNXR18726_i: L-tyrosine:pyruvate aminotransferase | pyruvate + L-tyrosine zwitterion ⇌ 3-(4-hydroxyphenyl)pyruvate + L-alanine zwitterion | intracellular | 2.6.1.58 | METFOR_RS00565 [Metfor_0112] or hisC [Metfor_0704] or METFOR_RS07140 [Metfor_1448] | -